# Cardiolipin Biosynthesis CL(13:0/i-15:0/i-21:0/a-25:0) (SMP0197999)

Organism: Homo sapiens
Category: Metabolite Pathway / Metabolic

## Summary
Cardiolipin (CL) is an important component of the inner mitochondrial membrane where it constitutes about 20% of the total lipid composition. It is essential for the optimal function of numerous enzymes that are involved in mitochondrial energy metabolism (Wikipedia). Cardiolipin biosynthesis occurs mainly in the mitochondria, but there also exists an alternative synthesis route for CDP-diacylglycerol that takes place in the endoplasmic reticulum. This second route may supplement this pathway. All membrane-localized enzymes are coloured dark green in the image. First, dihydroxyacetone phosphate (or glycerone phosphate) from glycolysis is used by the cytosolic enzyme glycerol-3-phosphate dehydrogenase [NAD(+)] to synthesize sn-glycerol 3-phosphate. Second, the mitochondrial outer membrane enzyme glycerol-3-phosphate acyltransferase esterifies an acyl-group to the sn-1 position of sn-glycerol 3-phosphate to form 1-acyl-sn-glycerol 3-phosphate (lysophosphatidic acid or LPA). Third, the enzyme 1-acyl-sn-glycerol-3-phosphate acyltransferase converts LPA into phosphatidic acid (PA or 1,2-diacyl-sn-glycerol 3-phosphate) by esterifying an acyl-group to the sn-2 position of the glycerol backbone. PA is then transferred to the inner mitochondrial membrane to continue cardiolipin synthesis. Fourth, magnesium-dependent phosphatidate cytidylyltransferase catalyzes the conversion of PA into CDP-diacylglycerol. Fifth, CDP-diacylglycerol--glycerol-3-phosphate 3-phosphatidyltransferase synthesizes phosphatidylglycerophosphate (PGP). Sixth, phosphatidylglycerophosphatase and protein-tyrosine phosphatase dephosphorylates PGP to form phosphatidylglycerol (PG). Last, cardiolipin synthase catalyzes the synthesis of cardiolipin by transferring a phosphatidyl group from a second CDP-diacylglycerol to PG. It requires a divalent metal cation cofactor.

## Reactions among these elements
1. Dihydroxyacetone phosphate + NADH => Glycerol 3-phosphate + NAD; catalysed by Glycerol-3-phosphate dehydrogenase [NAD(+)], cytoplasmic (GPD1)

## Proteins
Glycerol-3-phosphate dehydrogenase [NAD(+)], cytoplasmic (GPD1, P21695); 1-Acyl-sn-glycerol-3-phosphate acyltransferase epsilon (AGPAT5, Q9NUQ2); Phosphatidate cytidylyltransferase 2 (CDS2, O95674); CDP-diacylglycerol--glycerol-3-phosphate 3-phosphatidyltransferase, mitochondrial (PGS1, Q32NB8); Phosphatidylglycerophosphatase and protein-tyrosine phosphatase 1 (PTPMT1, Q8WUK0); Cardiolipin synthase (CRLS1, Q9UJA2); Glycerol-3-phosphate acyltransferase

## Genes in the diagram
GPAM

## Metabolites
CDP-DG(i-21:0/a-25:0); Coenzyme A; Cytidine monophosphate; Cytidine triphosphate; Dihydroxyacetone phosphate; Glycerol 3-phosphate; Hydrogen Ion; Isopentadecanoyl-CoA; NAD; NADH; PG(16:0/16:0); Phosphate; Pyrophosphate; Tridecanoyl-CoA; Water

## References
PMID 16678169, PMID 21173190, PMID 22409430, PMID 16460752, PMID 24549054, PMID 7772607, PMID 14702039, PMID 17974005